# Microbial metabolism in diverse environments - Pseudomonas kribbensis (part 1 of 2)
KEGG pathway pke01120
Organism: Pseudomonas kribbensis (Prokaryotes > Bacteria > other Gammaproteobacteria > Pseudomonas)
The steps and any description are KEGG's general ones. This genome's genes are matched to them by orthology.
Only part of this genome's gene assignments is listed here.
Class: Pathway map

Pentose phosphate pathway (Pentose phosphate cycle) (module M00004, complete in this genome)
1. beta-D-Glucose 6-phosphate <=> D-Glucono-1,5-lactone 6-phosphate. beta-D-Glucose 6-phosphate + NADP+ <=> D-Glucono-1,5-lactone 6-phosphate + NADPH + H+ (R02736, EC 1.1.1.363, 1.1.1.49). Catalysed by glucose-6-phosphate 1-dehydrogenase: DLD99_13615, zwf (DLD99_22025). Alternatively: beta-D-Glucose 6-phosphate + NAD+ <=> D-Glucono-1,5-lactone 6-phosphate + NADH + H+ (R10907, EC 1.1.1.363). Catalysed by glucose-6-phosphate 1-dehydrogenase: DLD99_13615, zwf.
2. D-Glucono-1,5-lactone 6-phosphate <=> 6-Phospho-D-gluconate. D-Glucono-1,5-lactone 6-phosphate + H2O <=> 6-Phospho-D-gluconate (R02035, EC 3.1.1.31). Catalysed by 6-phosphogluconolactonase: pgl (DLD99_22020); 6-phosphogluconolactonase: DLD99_16280.
3. 6-Phospho-D-gluconate <=> D-Ribulose 5-phosphate. 6-Phospho-D-gluconate + NADP+ <=> D-Ribulose 5-phosphate + CO2 + NADPH + H+ (R01528, EC 1.1.1.44). Catalysed by 6-phosphogluconate dehydrogenase: gnd (DLD99_13610). Alternatively: 6-Phospho-D-gluconate + NAD+ <=> D-Ribulose 5-phosphate + CO2 + NADH + H+ (R10221, EC 1.1.1.343). Catalysed by 6-phosphogluconate dehydrogenase: gnd.
4. D-Ribulose 5-phosphate <=> D-Xylulose 5-phosphate (R01529, EC 5.1.3.1). Catalysed by ribulose-phosphate 3-epimerase: DLD99_26130.
5. From the product of step 3: D-Ribulose 5-phosphate <=> D-Ribose 5-phosphate. D-Ribose 5-phosphate <=> D-Ribulose 5-phosphate (R01056, EC 5.3.1.6). Catalysed by ribose 5-phosphate isomerase A: DLD99_27395.
6. D-Ribose 5-phosphate + D-Xylulose 5-phosphate <=> Sedoheptulose 7-phosphate + D-Glyceraldehyde 3-phosphate. Sedoheptulose 7-phosphate + D-Glyceraldehyde 3-phosphate <=> D-Ribose 5-phosphate + D-Xylulose 5-phosphate (R01641, EC 2.2.1.1). Catalysed by transketolase: tkt (DLD99_26835).
7. Sedoheptulose 7-phosphate + D-Glyceraldehyde 3-phosphate <=> D-Erythrose 4-phosphate + D-Fructose 6-phosphate (R08575, EC 2.2.1.2). Catalysed by transaldolase: tal (DLD99_19215).
8. D-Erythrose 4-phosphate + D-Xylulose 5-phosphate <=> D-Fructose 6-phosphate + D-Glyceraldehyde 3-phosphate. D-Fructose 6-phosphate + D-Glyceraldehyde 3-phosphate <=> D-Erythrose 4-phosphate + D-Xylulose 5-phosphate (R01067, EC 2.2.1.1). Catalysed by transketolase: tkt.
9. D-Fructose 6-phosphate <=> alpha-D-Glucose 6-phosphate. alpha-D-Glucose 6-phosphate <=> D-Fructose 6-phosphate (R13199, EC 5.3.1.9). Catalysed by glucose-6-phosphate isomerase: DLD99_24490.
10. alpha-D-Glucose 6-phosphate <=> beta-D-Glucose 6-phosphate (R02739, EC 5.1.3.15, 5.3.1.9). Catalysed by glucose-6-phosphate 1-epimerase: DLD99_28525; glucose-6-phosphate isomerase: DLD99_24490.

Lysine degradation, bacteria, L-lysine => glutarate => succinate/acetyl-CoA (module M00957, complete in this genome)
1. L-Lysine <=> 5-Aminopentanamide. L-Lysine + Oxygen <=> 5-Aminopentanamide + CO2 + H2O (R00449, EC 1.13.12.2). Catalysed by lysine 2-monooxygenase: DLD99_26305.
2. 5-Aminopentanamide <=> 5-Aminopentanoate. 5-Aminopentanamide + H2O <=> 5-Aminopentanoate + Ammonia (R02273, EC 3.5.1.30). Catalysed by 5-aminopentanamidase: DLD99_26310.
3. 5-Aminopentanoate <=> 5-Oxopentanoate. 5-Aminopentanoate + 2-Oxoglutarate <=> 5-Oxopentanoate + L-Glutamate (R02274, EC 2.6.1.48). Catalysed by 4-aminobutyrate aminotransferase / (S)-3-amino-2-methylpropionate transaminase / 5-aminovalerate transaminase: DLD99_23015; 5-aminovalerate/4-aminobutyrate aminotransferase: DLD99_00955.
4. 5-Oxopentanoate <=> Glutarate. 5-Oxopentanoate + NAD+ + H2O <=> Glutarate + NADH + H+ (R02401, EC 1.2.1.20). Catalysed by succinate-semialdehyde dehydrogenase / glutarate-semialdehyde dehydrogenase: DLD99_00950, DLD99_16645.
5. Glutarate + 2-Oxoglutarate <=> (S)-2-Hydroxyglutarate + Succinate. Reaction R12216.
6. (S)-2-Hydroxyglutarate <=> 2-Oxoglutarate. Reaction R12217.
7. From the product of step 4: Glutarate <=> Glutaryl-CoA. Reaction R13035.
8. Glutaryl-CoA <=> Crotonoyl-CoA. Glutaryl-CoA + Electron-transferring flavoprotein <=> Crotonoyl-CoA + Reduced electron-transferring flavoprotein + CO2 (R02488, EC 1.3.8.6). Catalysed by glutaryl-CoA dehydrogenase: DLD99_00605.
9. Crotonoyl-CoA <=> (S)-3-Hydroxybutanoyl-CoA. (S)-3-Hydroxybutanoyl-CoA <=> Crotonoyl-CoA + H2O (R03026, EC 4.2.1.17). Catalysed by enoyl-CoA hydratase: DLD99_15025; 3-hydroxyacyl-CoA dehydrogenase / enoyl-CoA hydratase / 3-hydroxybutyryl-CoA epimerase: DLD99_09535; 3-hydroxyacyl-CoA dehydrogenase / enoyl-CoA hydratase / 3-hydroxybutyryl-CoA epimerase / enoyl-CoA isomerase: fadB (DLD99_19375).
10. (S)-3-Hydroxybutanoyl-CoA <=> Acetoacetyl-CoA. (S)-3-Hydroxybutanoyl-CoA + NAD+ <=> Acetoacetyl-CoA + NADH + H+ (R01975, EC 1.1.1.35). Catalysed by 3-hydroxyacyl-CoA dehydrogenase / enoyl-CoA hydratase / 3-hydroxybutyryl-CoA epimerase: DLD99_09535; 3-hydroxyacyl-CoA dehydrogenase / enoyl-CoA hydratase / 3-hydroxybutyryl-CoA epimerase / enoyl-CoA isomerase: fadB.
11. Acetoacetyl-CoA <=> Acetyl-CoA. 2 Acetyl-CoA <=> CoA + Acetoacetyl-CoA (R00238, EC 2.3.1.16, 2.3.1.9). Catalysed by acetyl-CoA C-acetyltransferase: DLD99_03630, DLD99_09530, DLD99_11020, DLD99_15035; acetyl-CoA acyltransferase: DLD99_14605, DLD99_14775, fadA (DLD99_19370), DLD99_20530.

Methylcitrate cycle (module M00982, complete in this genome)
1. Oxaloacetate + Propanoyl-CoA <=> 2-Methylcitrate. 2-Methylcitrate + CoA <=> Propanoyl-CoA + Oxaloacetate + H2O (R00931, EC 2.3.3.5). Catalysed by 2-methylcitrate synthase: DLD99_09665.
2. 2-Methylcitrate <=> 2-Methyl-trans-aconitate. 2-Methylcitrate <=> 2-Methyl-trans-aconitate + H2O (R11263, EC 4.2.1.117). Catalysed by 2-methylcitrate dehydratase (2-methyl-trans-aconitate forming): acnD (DLD99_09670).
3. 2-Methyl-trans-aconitate <=> (Z)-But-2-ene-1,2,3-tricarboxylate (R11264, EC 5.3.3.-). Catalysed by 2-methylaconitate isomerase: prpF (DLD99_09675).
* Alternative to steps 2-3: 2-Methylcitrate <=> (Z)-But-2-ene-1,2,3-tricarboxylate. 2-Methylcitrate <=> (Z)-But-2-ene-1,2,3-tricarboxylate + H2O (R04424, EC 4.2.1.79). Catalysed by 2-methylcitrate dehydratase: prpD (DLD99_09680).
4. (Z)-But-2-ene-1,2,3-tricarboxylate <=> (2S,3R)-3-Hydroxybutane-1,2,3-tricarboxylate. (2S,3R)-3-Hydroxybutane-1,2,3-tricarboxylate <=> (Z)-But-2-ene-1,2,3-tricarboxylate + H2O (R04425, EC 4.2.1.99). Catalysed by aconitate hydratase 2 / 2-methylisocitrate dehydratase: acnB (DLD99_17130); aconitate hydratase A / 2-methylisocitrate dehydratase: acnA (DLD99_19440).
5. (2S,3R)-3-Hydroxybutane-1,2,3-tricarboxylate <=> Succinate. (2S,3R)-3-Hydroxybutane-1,2,3-tricarboxylate <=> Pyruvate + Succinate (R00409, EC 4.1.3.30). Catalysed by isocitrate/methylisocitrate lyase: DLD99_17995; methylisocitrate lyase: DLD99_09660.
6. Succinate <=> Fumarate. Quinone + Succinate <=> Hydroquinone + Fumarate (R02164, EC 1.3.5.1). Catalysed by succinate dehydrogenase flavoprotein subunit: DLD99_08845; succinate dehydrogenase iron-sulfur subunit: sdhB (DLD99_08850); succinate dehydrogenase cytochrome b subunit: sdhC (DLD99_08835); succinate dehydrogenase membrane anchor subunit: sdhD (DLD99_08840).
7. Fumarate <=> (S)-Malate. (S)-Malate <=> Fumarate + H2O (R01082, EC 4.2.1.2). Catalysed by fumarate hydratase, class I: DLD99_22500; fumarate hydratase, class II: aspA (DLD99_04645), DLD99_20515.
8. (S)-Malate <=> Oxaloacetate. (S)-Malate + Quinone <=> Oxaloacetate + Hydroquinone (R00361, EC 1.1.5.4). Catalysed by malate dehydrogenase (quinone): mqo (DLD99_11130), mqo (DLD99_23985).

Trans-cinnamate degradation, trans-cinnamate => acetyl-CoA (module M00545, complete in this genome)
1. trans-Cinnamate <=> cis-3-(3-Carboxyethenyl)-3,5-cyclohexadiene-1,2-diol. Reaction R06783.
2. cis-3-(3-Carboxyethenyl)-3,5-cyclohexadiene-1,2-diol <=> trans-2,3-Dihydroxycinnamate. Reaction R06785.
3. From the substrate of step 1: trans-Cinnamate => trans-3-Hydroxycinnamate. Reaction R06781.
4. trans-3-Hydroxycinnamate <=> trans-2,3-Dihydroxycinnamate. trans-3-Hydroxycinnamate + Oxygen + NADH + H+ <=> trans-2,3-Dihydroxycinnamate + H2O + NAD+ (R06787, EC 1.14.13.127). Catalysed by 3-(3-hydroxy-phenyl)propionate hydroxylase: DLD99_14440, DLD99_14520.
5. trans-2,3-Dihydroxycinnamate <=> 2-Hydroxy-6-ketononatrienedioate. trans-2,3-Dihydroxycinnamate + Oxygen <=> 2-Hydroxy-6-ketononatrienedioate (R06788, EC 1.13.11.16). Catalysed by 2,3-dihydroxyphenylpropionate 1,2-dioxygenase: DLD99_14515.
6. 2-Hydroxy-6-ketononatrienedioate <=> 2-Hydroxy-2,4-pentadienoate. 2-Hydroxy-6-ketononatrienedioate + H2O <=> 2-Hydroxy-2,4-pentadienoate + Fumarate (R06789, EC 3.7.1.14). Catalysed by 2-hydroxy-6-oxonona-2,4-dienedioate hydrolase: DLD99_14510.
7. 2-Hydroxy-2,4-pentadienoate <=> 4-Hydroxy-2-oxopentanoate. 2-Hydroxy-2,4-pentadienoate + H2O <=> 4-Hydroxy-2-oxopentanoate (R02601, EC 4.2.1.80). Catalysed by 2-keto-4-pentenoate hydratase: DLD99_14435, DLD99_14505; 2-oxopent-4-enoate/cis-2-oxohex-4-enoate hydratase: DLD99_14750.
8. 4-Hydroxy-2-oxopentanoate <=> Acetaldehyde. Acetaldehyde + Pyruvate <=> 4-Hydroxy-2-oxopentanoate (R00750, EC 4.1.3.39). Catalysed by 4-hydroxy 2-oxovalerate aldolase: dmpG (DLD99_14425), dmpG (DLD99_14495); 4-hydroxy-2-oxovalerate/4-hydroxy-2-oxohexanoate aldolase: dmpG (DLD99_14740).
9. Acetaldehyde <=> Acetyl-CoA. Acetaldehyde + CoA + NAD+ <=> Acetyl-CoA + NADH + H+ (R00228, EC 1.2.1.10). Catalysed by acetaldehyde dehydrogenase: DLD99_14430, DLD99_14500; acetaldehyde/propanal dehydrogenase: DLD99_14745.

Entner-Doudoroff pathway, glucose-6P => glyceraldehyde-3P + pyruvate (module M00008, complete in this genome)
1. beta-D-Glucose 6-phosphate <=> D-Glucono-1,5-lactone 6-phosphate. Reaction R02736 (DLD99_13615, zwf), as in step 1 of module M00004.
2. D-Glucono-1,5-lactone 6-phosphate <=> 6-Phospho-D-gluconate. Reaction R02035 (pgl, DLD99_16280), as in step 2 of module M00004.
3. 6-Phospho-D-gluconate <=> 2-Dehydro-3-deoxy-6-phospho-D-gluconate. 6-Phospho-D-gluconate <=> 2-Dehydro-3-deoxy-6-phospho-D-gluconate + H2O (R02036, EC 4.2.1.12). Catalysed by phosphogluconate dehydratase: DLD99_22085.
4. 2-Dehydro-3-deoxy-6-phospho-D-gluconate <=> D-Glyceraldehyde 3-phosphate + Pyruvate (R05605, EC 4.1.2.14). Catalysed by 2-dehydro-3-deoxyphosphogluconate aldolase / (4S)-4-hydroxy-2-oxoglutarate aldolase: DLD99_22015.

Assimilatory sulfate reduction, sulfate => H2S (module M00176, complete in this genome)
1. Sulfate <=> Adenylyl sulfate. ATP + Sulfate <=> Diphosphate + Adenylyl sulfate (R00529, EC 2.7.7.4). Catalysed by bifunctional enzyme CysN/CysC: DLD99_04780; sulfate adenylyltransferase subunit 2: DLD99_04775.
2. Adenylyl sulfate <=> 3'-Phosphoadenylyl sulfate. ATP + Adenylyl sulfate <=> ADP + 3'-Phosphoadenylyl sulfate (R00509, EC 2.7.1.25). Catalysed by adenylylsulfate kinase: cysC (DLD99_00830), cysC (DLD99_02720); bifunctional enzyme CysN/CysC: DLD99_04780.
3. 3'-Phosphoadenylyl sulfate <=> Sulfite. Thioredoxin + 3'-Phosphoadenylyl sulfate <=> Thioredoxin disulfide + Sulfite + Adenosine 3',5'-bisphosphate (R02021, EC 1.8.4.8). Catalysed by phosphoadenosine phosphosulfate reductase: DLD99_09625.
4. Sulfite <=> Hydrogen sulfide. Hydrogen sulfide + 3 NADP+ + 3 H2O <=> Sulfite + 3 NADPH + 3 H+ (R00858, EC 1.8.1.2). Catalysed by sulfite reductase (NADPH) flavoprotein alpha-component: DLD99_04365; sulfite reductase (NADPH) hemoprotein beta-component: DLD99_13215, DLD99_15720.

Assimilatory nitrate reduction, nitrate => ammonia (module M00531, complete in this genome)
1. Nitrate <=> Nitrite. Reaction R00791 or R00794 or R00796 or R00798.
2. Nitrite <=> Ammonia. Ammonia + 3 NAD+ + 2 H2O <=> Nitrite + 3 NADH + 3 H+ (R00787, EC 1.7.1.4). Catalysed by nitrite reductase [NAD(P)H] small subunit: nirD (DLD99_09750); nitrite reductase [NAD(P)H] large subunit: DLD99_09755. Alternatively: Ammonia + 3 NADP+ + 2 H2O <=> Nitrite + 3 NADPH + 3 H+ (R00789, EC 1.7.1.4). Catalysed by nitrite reductase [NAD(P)H] small subunit: nirD; nitrite reductase [NAD(P)H] large subunit: DLD99_09755.

Reductive pentose phosphate cycle (Calvin cycle) (module M00165, partly present)
1. CO2 + D-Ribulose 1,5-bisphosphate <=> 3-Phospho-D-glycerate. Reaction R00024.
2. 3-Phospho-D-glycerate <=> 3-Phospho-D-glyceroyl phosphate. ATP + 3-Phospho-D-glycerate <=> ADP + 3-Phospho-D-glyceroyl phosphate (R01512, EC 2.7.2.3). Catalysed by phosphoglycerate kinase: pgk (DLD99_26825).
3. 3-Phospho-D-glyceroyl phosphate <=> D-Glyceraldehyde 3-phosphate. D-Glyceraldehyde 3-phosphate + Orthophosphate + NAD+ <=> 3-Phospho-D-glyceroyl phosphate + NADH + H+ (R01061, EC 1.2.1.12). Catalysed by glyceraldehyde 3-phosphate dehydrogenase (phosphorylating): DLD99_19305, gap (DLD99_22090).
4. D-Glyceraldehyde 3-phosphate <=> Glycerone phosphate (R01015, EC 5.3.1.1). Catalysed by triosephosphate isomerase (TIM): DLD99_04235.
5. D-Glyceraldehyde 3-phosphate + Glycerone phosphate <=> D-Fructose 1,6-bisphosphate. D-Fructose 1,6-bisphosphate <=> Glycerone phosphate + D-Glyceraldehyde 3-phosphate (R01068, EC 4.1.2.13). Catalysed by fructose-bisphosphate aldolase, class II: fba (DLD99_26810).
6. D-Fructose 1,6-bisphosphate <=> D-Fructose 6-phosphate. D-Fructose 1,6-bisphosphate + H2O <=> D-Fructose 6-phosphate + Orthophosphate (R00762, EC 3.1.3.11). Catalysed by fructose-1,6-bisphosphatase I: DLD99_02060.
7. D-Fructose 6-phosphate + D-Glyceraldehyde 3-phosphate <=> D-Erythrose 4-phosphate + D-Xylulose 5-phosphate. Reaction R01067 (tkt), as in step 8 of module M00004.
8. D-Erythrose 4-phosphate + Glycerone phosphate <=> Sedoheptulose 1,7-bisphosphate. Sedoheptulose 1,7-bisphosphate <=> Glycerone phosphate + D-Erythrose 4-phosphate (R01829, EC 4.1.2.13). Catalysed by fructose-bisphosphate aldolase, class II: fba.
9. From the product of step 7: D-Erythrose 4-phosphate + D-Fructose 6-phosphate <=> Sedoheptulose 7-phosphate + D-Glyceraldehyde 3-phosphate. Reaction R08575 (tal), as in step 7 of module M00004.
10. From the product of step 8: Sedoheptulose 1,7-bisphosphate <=> Sedoheptulose 7-phosphate. Reaction R01845.
11. Sedoheptulose 7-phosphate + D-Glyceraldehyde 3-phosphate <=> D-Ribose 5-phosphate + D-Xylulose 5-phosphate. Reaction R01641 (tkt), as in step 6 of module M00004.
12. D-Ribose 5-phosphate <=> D-Ribulose 5-phosphate. Reaction R01056 (DLD99_27395), as in step 5 of module M00004.
13. From the product of step 11: D-Xylulose 5-phosphate <=> D-Ribulose 5-phosphate. Reaction R01529 (DLD99_26130), as in step 4 of module M00004.
14. D-Ribulose 5-phosphate <=> D-Ribulose 1,5-bisphosphate. Reaction R01523.

Reductive citrate cycle (Arnon-Buchanan cycle) (module M00173, partly present)
1. Acetyl-CoA <=> Pyruvate. Reaction R01196 or R10866.
2. Pyruvate <=> Phosphoenolpyruvate. ATP + Pyruvate + H2O <=> AMP + Phosphoenolpyruvate + Orthophosphate (R00199, EC 2.7.9.2). Catalysed by pyruvate, water dikinase: DLD99_09700.
3. Phosphoenolpyruvate <=> Oxaloacetate. Orthophosphate + Oxaloacetate <=> H2O + Phosphoenolpyruvate + CO2 (R00345, EC 4.1.1.31). Catalysed by phosphoenolpyruvate carboxylase: DLD99_05740.
* Alternative to steps 2-3: Pyruvate <=> Oxaloacetate. ATP + Pyruvate + HCO3- <=> ADP + Orthophosphate + Oxaloacetate (R00344, EC 6.4.1.1). Catalysed by pyruvate carboxylase subunit A: DLD99_28635; pyruvate carboxylase subunit B: oadA (DLD99_28630).
4. Oxaloacetate <=> (S)-Malate. Reaction R00342.
5. (S)-Malate <=> Fumarate. Reaction R01082 (DLD99_22500, aspA, DLD99_20515), as in step 7 of module M00982.
6. Fumarate <=> Succinate. Reaction R02164 (DLD99_08845, sdhB, sdhC, sdhD), as in step 6 of module M00982.
7. Succinate <=> Succinyl-CoA. ATP + Succinate + CoA <=> ADP + Orthophosphate + Succinyl-CoA (R00405, EC 6.2.1.5). Catalysed by succinyl-CoA synthetase alpha subunit: DLD99_08875; succinyl-CoA synthetase beta subunit: DLD99_08870.
8. Succinyl-CoA <=> 2-Oxoglutarate. Reaction R01197.
9. 2-Oxoglutarate <=> Isocitrate. Isocitrate + NADP+ <=> 2-Oxoglutarate + CO2 + NADPH + H+ (R00267, EC 1.1.1.42). Catalysed by isocitrate dehydrogenase: DLD99_17945, DLD99_17955.
10. Isocitrate <=> cis-Aconitate. Isocitrate <=> cis-Aconitate + H2O (R01900, EC 4.2.1.3). Catalysed by aconitate hydratase 2 / 2-methylisocitrate dehydratase: acnB; aconitate hydratase A / 2-methylisocitrate dehydratase: acnA.
11. cis-Aconitate <=> Citrate. Citrate <=> cis-Aconitate + H2O (R01325, EC 4.2.1.3). Catalysed by aconitate hydratase 2 / 2-methylisocitrate dehydratase: acnB; aconitate hydratase A / 2-methylisocitrate dehydratase: acnA.
12. Citrate <=> (3S)-Citryl-CoA. Reaction R01322.
13. (3S)-Citryl-CoA <=> Oxaloacetate + Acetyl-CoA. Reaction R00354.

Catechol meta-cleavage, catechol => acetyl-CoA / 4-methylcatechol => propanoyl-CoA (module M00569, partly present)
1. Catechol <=> 2-Hydroxymuconate semialdehyde. Reaction R00816.
2. 2-Hydroxymuconate semialdehyde <=> 2-Hydroxymuconate. Reaction R02762.
3. 2-Hydroxymuconate <=> gamma-Oxalocrotonate (R03966, EC 5.3.2.6). Catalysed by 4-oxalocrotonate tautomerase: DLD99_01535.
4. gamma-Oxalocrotonate <=> 2-Hydroxy-2,4-pentadienoate. Reaction R02602.
5. 2-Hydroxy-2,4-pentadienoate <=> 4-Hydroxy-2-oxopentanoate. Reaction R02601 (DLD99_14435, DLD99_14505, DLD99_14750), as in step 7 of module M00545.
6. 4-Hydroxy-2-oxopentanoate <=> Pyruvate + Acetaldehyde. Reaction R00750 (dmpG), as in step 8 of module M00545.
7. Acetaldehyde <=> Acetyl-CoA. Reaction R00228 (DLD99_14430, DLD99_14500, DLD99_14745), as in step 9 of module M00545.
8. New starting compound: 4-Methylcatechol <=> 2-Hydroxy-5-methyl-cis,cis-muconic semialdehyde. Reaction R05295.
9. 2-Hydroxy-5-methyl-cis,cis-muconic semialdehyde <=> 2-Hydroxy-5-methyl-cis,cis-muconate. Reaction R05353.
10. 2-Hydroxy-5-methyl-cis,cis-muconate <=> 2-Oxo-5-methyl-cis-muconate (R05389, EC 5.3.2.6). Catalysed by 4-oxalocrotonate tautomerase: DLD99_01535.
11. 2-Oxo-5-methyl-cis-muconate <=> 2-Hydroxy-cis-hex-2,4-dienoate. Reaction R05374.
12. 2-Hydroxy-cis-hex-2,4-dienoate <=> 4-Hydroxy-2-oxohexanoic acid. 2-Hydroxy-cis-hex-2,4-dienoate + H2O <=> 4-Hydroxy-2-oxohexanoic acid (R05864, EC 4.2.1.132). Catalysed by 2-oxopent-4-enoate/cis-2-oxohex-4-enoate hydratase: DLD99_14750.
13. 4-Hydroxy-2-oxohexanoic acid <=> Pyruvate + Propanal. Propanal + Pyruvate <=> 4-Hydroxy-2-oxohexanoic acid (R05298, EC 4.1.3.43). Catalysed by 4-hydroxy-2-oxovalerate/4-hydroxy-2-oxohexanoate aldolase: dmpG.
14. Propanal <=> Propanoyl-CoA. Propanal + NAD+ + CoA <=> Propanoyl-CoA + NADH + H+ (R09097, EC 1.2.1.87). Catalysed by acetaldehyde/propanal dehydrogenase: DLD99_14745.

Formaldehyde assimilation, serine pathway (module M00346, partly present)
1. Glycine <=> L-Serine. 5,10-Methylenetetrahydrofolate + Glycine + H2O <=> Tetrahydrofolate + L-Serine (R00945, EC 2.1.2.1). Catalysed by glycine hydroxymethyltransferase: glyA (DLD99_24830), glyA (DLD99_26570).
2. L-Serine <=> Hydroxypyruvate. Reaction R00588.
3. Hydroxypyruvate <=> D-Glycerate. D-Glycerate + NAD+ <=> Hydroxypyruvate + NADH + H+ (R01388, EC 1.1.1.29, 1.1.1.81). Catalysed by glycerate dehydrogenase: DLD99_23920; glyoxylate/hydroxypyruvate/2-ketogluconate reductase: DLD99_05065; glyoxylate/hydroxypyruvate reductase: DLD99_19535.
4. D-Glycerate <=> 2-Phospho-D-glycerate. D-Glycerate + ATP <=> 2-Phospho-D-glycerate + ADP (R08572, EC 2.7.1.165). Catalysed by glycerate 2-kinase: DLD99_15215; glycerate 2-kinase: DLD99_08725.
5. 2-Phospho-D-glycerate <=> Phosphoenolpyruvate. 2-Phospho-D-glycerate <=> Phosphoenolpyruvate + H2O (R00658, EC 4.2.1.11). Catalysed by enolase 1/2/3: DLD99_06365.
6. Phosphoenolpyruvate <=> Oxaloacetate. Reaction R00345 (DLD99_05740), as in step 3 of module M00173.
7. Oxaloacetate <=> (S)-Malate. Reaction R00342.
8. (S)-Malate <=> L-Malyl-CoA. Reaction R01256.
9. L-Malyl-CoA <=> Glyoxylate. Reaction R00473.
10. Glyoxylate <=> Glycine. Reaction R00588.

Ectoine biosynthesis, aspartate => ectoine (module M00033, partly present)
1. L-Aspartate <=> 4-Phospho-L-aspartate. ATP + L-Aspartate <=> ADP + 4-Phospho-L-aspartate (R00480, EC 2.7.2.4). Catalysed by aspartate kinase: DLD99_21550.
2. 4-Phospho-L-aspartate <=> L-Aspartate 4-semialdehyde. L-Aspartate 4-semialdehyde + Orthophosphate + NADP+ <=> 4-Phospho-L-aspartate + NADPH + H+ (R02291, EC 1.2.1.11). Catalysed by aspartate-semialdehyde dehydrogenase: asd (DLD99_10310).
3. L-Aspartate 4-semialdehyde <=> L-2,4-Diaminobutanoate. L-Glutamate + L-Aspartate 4-semialdehyde <=> 2-Oxoglutarate + L-2,4-Diaminobutanoate (R06977, EC 2.6.1.76). Catalysed by diaminobutyrate-2-oxoglutarate transaminase: DLD99_19745.
4. L-2,4-Diaminobutanoate <=> N(gamma)-Acetyldiaminobutyrate. Reaction R06978.
5. N(gamma)-Acetyldiaminobutyrate <=> Ectoine. Reaction R06979.

Further reactions
* Acetyl-CoA <=> Malonyl-CoA. ATP + Acetyl-CoA + HCO3- <=> ADP + Orthophosphate + Malonyl-CoA (R00742, EC 6.4.1.2). Catalysed by acetyl-CoA carboxylase, biotin carboxylase subunit: accC (DLD99_03440), DLD99_12075; acetyl-CoA carboxylase carboxyl transferase subunit alpha: DLD99_06345; acetyl-CoA carboxylase carboxyl transferase subunit beta: DLD99_10335.
* 3-Hydroxypropionyl-CoA <=> Propenoyl-CoA. 3-Hydroxypropionyl-CoA <=> Propenoyl-CoA + H2O (R03045, EC 4.2.1.17). Catalysed by enoyl-CoA hydratase: DLD99_15025; 3-hydroxyacyl-CoA dehydrogenase / enoyl-CoA hydratase / 3-hydroxybutyryl-CoA epimerase: DLD99_09535; 3-hydroxyacyl-CoA dehydrogenase / enoyl-CoA hydratase / 3-hydroxybutyryl-CoA epimerase / enoyl-CoA isomerase: fadB.
* (S)-Methylmalonyl-CoA <=> (R)-Methylmalonyl-CoA. (R)-Methylmalonyl-CoA <=> (S)-Methylmalonyl-CoA (R02765, EC 5.1.99.1). Catalysed by methylmalonyl-CoA/ethylmalonyl-CoA epimerase: DLD99_12165.
* (R)-3-Hydroxybutanoyl-CoA <=> Crotonoyl-CoA. (R)-3-Hydroxybutanoyl-CoA <=> Crotonoyl-CoA + H2O (R03027, EC 4.2.1.55). Catalysed by 3-hydroxybutyryl-CoA dehydratase: DLD99_21990.
* (2S)-Ethylmalonyl-CoA <=> (2R)-Ethylmalonyl-CoA (R09979, EC 5.1.99.1). Catalysed by methylmalonyl-CoA/ethylmalonyl-CoA epimerase: DLD99_12165.
* Oxaloacetate + Acetyl-CoA <=> Citrate. Citrate + CoA <=> Acetyl-CoA + H2O + Oxaloacetate (R00351, EC 2.3.3.1, 2.3.3.5). Catalysed by citrate synthase: gltA (DLD99_08830); 2-methylcitrate synthase: DLD99_09665.
* Isocitrate <=> Oxalosuccinate. Isocitrate + NADP+ <=> Oxalosuccinate + NADPH + H+ (R01899, EC 1.1.1.42). Catalysed by isocitrate dehydrogenase: DLD99_17945, DLD99_17955.
* Oxalosuccinate <=> 2-Oxoglutarate. Oxalosuccinate <=> 2-Oxoglutarate + CO2 (R00268, EC 1.1.1.42). Catalysed by isocitrate dehydrogenase: DLD99_17945, DLD99_17955.
* 2-Oxoglutarate <=> L-Glutamate. L-Glutamate + NADP+ + H2O <=> 2-Oxoglutarate + Ammonia + NADPH + H+ (R00248, EC 1.4.1.13, 1.4.1.4). Catalysed by glutamate dehydrogenase (NADP+): DLD99_24815; glutamate synthase (NADPH) large chain: DLD99_02370; glutamate synthase (NADPH) small chain: DLD99_02375.
* Delta1-Piperideine-2-carboxylate <=> L-Pipecolate. L-Pipecolate + NADP+ <=> Delta1-Piperideine-2-carboxylate + NADPH + H+ (R02203, EC 1.5.1.21). Catalysed by delta1-piperideine-2-carboxylate reductase: DLD99_13515.
* L-Pipecolate <=> (S)-2,3,4,5-Tetrahydropyridine-2-carboxylate. (S)-2,3,4,5-Tetrahydropyridine-2-carboxylate <=> L-Pipecolate (R08414). Catalysed by L-pipecolate oxidase: DLD99_03070.
* 2-Oxoadipate <=> (R)-2-Hydroxyglutarate. 2-Oxoadipate + Oxygen <=> (R)-2-Hydroxyglutarate + CO2 (R13011, EC 1.13.11.93). Catalysed by 2-oxoadipate dioxygenase/decarboxylase: DLD99_10880.
* 5-Carboxy-2-pentenoyl-CoA <=> (3S)-3-Hydroxyadipyl-CoA. 5-Carboxy-2-pentenoyl-CoA + H2O <=> (3S)-3-Hydroxyadipyl-CoA (R06942, EC 4.2.1.17). Catalysed by enoyl-CoA hydratase: DLD99_15025; 3-hydroxyacyl-CoA dehydrogenase / enoyl-CoA hydratase / 3-hydroxybutyryl-CoA epimerase: DLD99_09535; 3-hydroxyacyl-CoA dehydrogenase / enoyl-CoA hydratase / 3-hydroxybutyryl-CoA epimerase / enoyl-CoA isomerase: fadB.
* (3S)-3-Hydroxyadipyl-CoA <=> 3-Oxoadipyl-CoA. (3S)-3-Hydroxyadipyl-CoA + NAD+ <=> 3-Oxoadipyl-CoA + NADH + H+ (R06941, EC 1.1.1.35). Catalysed by 3-hydroxyacyl-CoA dehydrogenase / enoyl-CoA hydratase / 3-hydroxybutyryl-CoA epimerase: DLD99_09535; 3-hydroxyacyl-CoA dehydrogenase / enoyl-CoA hydratase / 3-hydroxybutyryl-CoA epimerase / enoyl-CoA isomerase: fadB.
* 3-Oxoadipyl-CoA <=> Succinyl-CoA. Succinyl-CoA + Acetyl-CoA <=> CoA + 3-Oxoadipyl-CoA (R00829, EC 2.3.1.16, 2.3.1.174). Catalysed by acetyl-CoA acyltransferase: DLD99_14605, DLD99_14775, fadA, DLD99_20530; 3-oxoadipyl-CoA thiolase: pcaF (DLD99_07090).
* Acetyl phosphate <=> Acetyl-CoA. Acetyl-CoA + Orthophosphate <=> CoA + Acetyl phosphate (R00230, EC 2.3.1.8). Catalysed by phosphate acetyltransferase: DLD99_04790.
* Acetate <=> Acetyl-CoA. ATP + Acetate + CoA <=> AMP + Diphosphate + Acetyl-CoA (R00235, EC 6.2.1.1). Catalysed by acetyl-CoA synthetase: DLD99_15045, acs (DLD99_21640), acs (DLD99_24495).
* 10-Formyltetrahydrofolate <=> 5,10-Methenyltetrahydrofolate. 5,10-Methenyltetrahydrofolate + H2O <=> 10-Formyltetrahydrofolate + H+ (R01655, EC 3.5.4.9). Catalysed by methylenetetrahydrofolate dehydrogenase (NADP+) / methenyltetrahydrofolate cyclohydrolase: DLD99_18525.
* 5,10-Methenyltetrahydrofolate <=> 5,10-Methylenetetrahydrofolate. 5,10-Methylenetetrahydrofolate + NADP+ <=> 5,10-Methenyltetrahydrofolate + NADPH (R01220, EC 1.5.1.5). Catalysed by methylenetetrahydrofolate dehydrogenase (NADP+) / methenyltetrahydrofolate cyclohydrolase: DLD99_18525.
* 5,10-Methylenetetrahydrofolate <=> 5-Methyltetrahydrofolate. 5-Methyltetrahydrofolate + NAD+ <=> 5,10-Methylenetetrahydrofolate + NADH + H+ (R07168, EC 1.5.1.54). Catalysed by methylenetetrahydrofolate reductase (NADH): metF (DLD99_26900).
* 5-Aminopentanal <=> 5-Aminopentanoate. 5-Aminopentanal + NAD+ + H2O <=> 5-Aminopentanoate + NADH + H+ (R12215, EC 1.2.1.19). Catalysed by aminobutyraldehyde dehydrogenase: DLD99_05580, DLD99_05605.
* D-Galactonate <=> 2-Dehydro-3-deoxy-D-galactonate. D-Galactonate <=> 2-Dehydro-3-deoxy-D-galactonate + H2O (R03033, EC 4.2.1.6). Catalysed by galactonate dehydratase: DLD99_16610, DLD99_20665.
* 5-Carboxymethyl-2-hydroxymuconate <=> 5-Carboxy-2-oxohept-3-enedioate (R04379, EC 5.3.3.10). Catalysed by 5-carboxymethyl-2-hydroxymuconate isomerase: DLD99_07665.
* 2-Dehydro-3-deoxy-D-gluconate <=> 2-Dehydro-3-deoxy-6-phospho-D-gluconate. ATP + 2-Dehydro-3-deoxy-D-gluconate <=> ADP + 2-Dehydro-3-deoxy-6-phospho-D-gluconate (R01541, EC 2.7.1.45). Catalysed by 2-dehydro-3-deoxygluconokinase: DLD99_15560.
* 3-Oxopropanoate <=> Acetyl-CoA. 3-Oxopropanoate + CoA + NAD+ <=> Acetyl-CoA + CO2 + NADH + H+ (R00705, EC 1.2.1.18, 1.2.1.27). Catalysed by malonate-semialdehyde dehydrogenase (acetylating) / methylmalonate-semialdehyde dehydrogenase: mmsA (DLD99_03775), mmsA (DLD99_03845).
* 3-Oxopropanoate <=> Acetyl-CoA. 3-Oxopropanoate + CoA + NADP+ <=> Acetyl-CoA + CO2 + NADPH + H+ (R00706, EC 1.2.1.18). Catalysed by malonate-semialdehyde dehydrogenase (acetylating) / methylmalonate-semialdehyde dehydrogenase: mmsA.
* Oxaloacetate <=> Phosphoenolpyruvate. ATP + Oxaloacetate <=> ADP + Phosphoenolpyruvate + CO2 (R00341, EC 4.1.1.49). Catalysed by phosphoenolpyruvate carboxykinase (ATP): DLD99_01370.
* (S)-Malate <=> Pyruvate + CO2. (S)-Malate + NADP+ <=> Pyruvate + CO2 + NADPH + H+ (R00216, EC 1.1.1.40). Catalysed by malate dehydrogenase (oxaloacetate-decarboxylating)(NADP+): DLD99_02315.
* 2-Oxo-2,3-dihydrofuran-5-acetate <=> 3-Oxoadipate. 2-Oxo-2,3-dihydrofuran-5-acetate + H2O <=> 3-Oxoadipate (R02991, EC 3.1.1.24). Catalysed by 3-oxoadipate enol-lactonase: pcaD (DLD99_07115), DLD99_07895.
* 3-(Methylthio)propanoyl-CoA <=> 3-(Methylthio)acryloyl-CoA. 3-(Methylthio)propanoyl-CoA + Acceptor <=> 3-(Methylthio)acryloyl-CoA + Reduced acceptor (R11130, EC 1.3.99.41). Catalysed by 3-(methylsulfanyl)propanoyl-CoA dehydrogenase: DLD99_26365, DLD99_26370, DLD99_26380.
* Hydrogen sulfide <=> Sulfur. Hydrogen sulfide + 2 Ferricytochrome c <=> Sulfur + 2 Ferrocytochrome c + 2 H+ (R09499, EC 1.8.2.3). Catalysed by sulfide dehydrogenase [flavocytochrome c] flavoprotein chain: DLD99_13450.
* Acetaldehyde <=> Acetate. Acetaldehyde + NAD+ + H2O <=> Acetate + NADH + H+ (R00710, EC 1.2.1.3). Catalysed by aldehyde dehydrogenase (NAD+): DLD99_12235.
* Glycolaldehyde <=> Glycolate. Glycolaldehyde + NAD+ + H2O <=> Glycolate + NADH + H+ (R01333, EC 1.2.1.21). Catalysed by lactaldehyde dehydrogenase / glycolaldehyde dehydrogenase: DLD99_16620.
* Glycolate <=> Glyoxylate. Glycolate + NADP+ <=> Glyoxylate + NADPH + H+ (R00465, EC 1.1.1.79). Catalysed by glyoxylate/hydroxypyruvate/2-ketogluconate reductase: DLD99_05065; glyoxylate/hydroxypyruvate reductase: DLD99_19535.
* Glycolate <=> Glyoxylate. Glycolate + Oxygen <=> Glyoxylate + Hydrogen peroxide (R00475, EC 1.1.3.15). Catalysed by glycolate dehydrogenase FAD-linked subunit: DLD99_11775; glycolate dehydrogenase FAD-binding subunit: DLD99_11770; glycolate dehydrogenase iron-sulfur subunit: DLD99_11765.
* Glycolate <=> Glyoxylate. Glycolate + Acceptor <=> Glyoxylate + Reduced acceptor (R00476, EC 1.1.99.14). Catalysed by glycolate dehydrogenase FAD-linked subunit: DLD99_11775; glycolate dehydrogenase FAD-binding subunit: DLD99_11770; glycolate dehydrogenase iron-sulfur subunit: DLD99_11765.
* Glycolate <=> Glyoxylate. Glycolate + NAD+ <=> Glyoxylate + NADH + H+ (R00717, EC 1.1.1.29). Catalysed by glycerate dehydrogenase: DLD99_23920.
* Succinate + 2-Hydroxy-2,4-pentadienoate <=> 2-Hydroxy-6-oxonona-2,4-diene-1,9-dioate. 2-Hydroxy-2,4-pentadienoate + Succinate <=> 2-Hydroxy-6-oxonona-2,4-diene-1,9-dioate + H2O (R02603, EC 3.7.1.14). Catalysed by 2-hydroxy-6-oxonona-2,4-dienedioate hydrolase: DLD99_14510.
* Succinate <=> Succinyl-CoA. Succinyl-CoA + Acetate <=> Acetyl-CoA + Succinate (R10343, EC 2.8.3.18). Catalysed by succinyl-CoA:acetate CoA-transferase: DLD99_00580.
* Fumarate + Acetoacetate <=> 4-Fumarylacetoacetate. Acetoacetate + Fumarate <=> 4-Fumarylacetoacetate + H2O (R01364, EC 3.7.1.2). Catalysed by fumarylacetoacetase: fahA (DLD99_04955).
* (S)-Malate <=> Glyoxylate. (S)-Malate + CoA <=> Acetyl-CoA + H2O + Glyoxylate (R00472, EC 2.3.3.9). Catalysed by malate synthase: DLD99_26445.
* Pyruvate <=> Phosphoenolpyruvate. ATP + Pyruvate <=> ADP + Phosphoenolpyruvate (R00200, EC 2.7.1.40). Catalysed by pyruvate kinase: pyk (DLD99_08720), pyk (DLD99_22480).
* Phosphonoacetaldehyde <=> Acetaldehyde. Phosphonoacetaldehyde + H2O <=> Acetaldehyde + Orthophosphate (R00747, EC 3.11.1.1). Catalysed by phosphonoacetaldehyde hydrolase: DLD99_18430.
* Pyruvate <=> Acetyl-CoA. Pyruvate + CoA + NAD+ <=> Acetyl-CoA + CO2 + NADH + H+ (R00209, EC 1.2.1.104). Catalysed by pyruvate dehydrogenase E1 component: aceE (DLD99_02620); dihydrolipoyl dehydrogenase: lpdA (DLD99_08865), lpdA (DLD99_17445), lpdA (DLD99_28795); pyruvate dehydrogenase E2 component (dihydrolipoyllysine-residue acetyltransferase): DLD99_02615.
* Succinate semialdehyde <=> Succinate. Succinate semialdehyde + NAD+ + H2O <=> Succinate + NADH + H+ (R00713, EC 1.2.1.16, 1.2.1.24). Catalysed by succinate-semialdehyde dehydrogenase / glutarate-semialdehyde dehydrogenase: DLD99_00950, DLD99_16645; succinate-semialdehyde dehydrogenase: DLD99_16565.
* Succinate semialdehyde <=> Succinate. Succinate semialdehyde + NADP+ + H2O <=> Succinate + NADPH + H+ (R00714, EC 1.2.1.16, 1.2.1.79). Catalysed by succinate-semialdehyde dehydrogenase / glutarate-semialdehyde dehydrogenase: DLD99_00950, DLD99_16645; succinate-semialdehyde dehydrogenase: DLD99_16565.
* L-Glutamate <=> L-Glutamine. 2 L-Glutamate + NADP+ <=> L-Glutamine + 2-Oxoglutarate + NADPH + H+ (R00114, EC 1.4.1.13). Catalysed by glutamate synthase (NADPH) large chain: DLD99_02370; glutamate synthase (NADPH) small chain: DLD99_02375.
* L-Glutamate <=> 2-Oxoglutarate. L-Glutamate + NAD+ + H2O <=> 2-Oxoglutarate + Ammonia + NADH + H+ (R00243, EC 1.4.1.2). Catalysed by glutamate dehydrogenase: DLD99_16195.
* 2-Oxoglutarate <=> Succinyl-CoA. 2-Oxoglutarate + CoA + NAD+ <=> Succinyl-CoA + CO2 + NADH + H+ (R08549, EC 1.2.1.105). Catalysed by 2-oxoglutarate dehydrogenase E1 component: DLD99_08855; dihydrolipoyl dehydrogenase: lpdA; 2-oxoglutarate dehydrogenase E2 component (dihydrolipoamide succinyltransferase): DLD99_08860.
* 4-Aminobutanoate <=> Succinate semialdehyde. 4-Aminobutanoate + 2-Oxoglutarate <=> Succinate semialdehyde + L-Glutamate (R01648, EC 2.6.1.19). Catalysed by 4-aminobutyrate aminotransferase / (S)-3-amino-2-methylpropionate transaminase / 5-aminovalerate transaminase: DLD99_23015; 5-aminovalerate/4-aminobutyrate aminotransferase: DLD99_00955.
* L-Glutamate <=> L-Glutamyl-tRNA(Glu). tRNA(Glu) + L-Glutamate + ATP <=> L-Glutamyl-tRNA(Glu) + Diphosphate + AMP (R05578, EC 6.1.1.17). Catalysed by glutamyl-tRNA synthetase: DLD99_10230.
* L-Glutamyl-tRNA(Glu) <=> (S)-4-Amino-5-oxopentanoate. L-Glutamyl-tRNA(Glu) + NADPH + H+ <=> (S)-4-Amino-5-oxopentanoate + tRNA(Glu) + NADP+ (R04109, EC 1.2.1.70). Catalysed by glutamyl-tRNA reductase: DLD99_24110.
* (S)-4-Amino-5-oxopentanoate <=> 5-Aminolevulinate. 5-Aminolevulinate <=> (S)-4-Amino-5-oxopentanoate (R02272, EC 5.4.3.8). Catalysed by glutamate-1-semialdehyde 2,1-aminomutase: hemL (DLD99_25175).
